blankName (saezlab/metabo-usecases): Phosphatidylinositol phosphate metabolism
Organism: an organism or community that the file does not name
20 reactions and 22 genes.

reaction | equation | compartment | EC | gene rule | PMID
MAR01399: H8 Mannosyltransferase, Endoplasmic Reticulum | dolichyl-phosphate-D-mannose + gpi heparan sulfate -> dolichyl-phosphate + H+ + Mannosyl-3-(Phosphoethanolaminyl-Mannosyl)-Glucosaminyl-Acylphosphatidylinositol (M4A) | endoplasmic reticulum | - | Pigz | 15208306
MAR01400: H8 Mannosyltransferase, Endoplasmic Reticulum | dolichyl-phosphate-D-mannose + gpi heparan sulfate -> dolichyl-phosphate + H+ + Mannosyl-3-(Phosphoethanolaminyl-Mannosyl)-Glucosaminyl-Acylphosphatidylinositol (M4A)) | endoplasmic reticulum | - | Pigz | 15208306
MAR01511: M4A Transamidase, Endoplasmic Reticulum | glycophosphatidylinositol-(GPI)-anchored-protein-precursor + Mannosyl-3-(Phosphoethanolaminyl-Mannosyl)-Glucosaminyl-Acylphosphatidylinositol (M4A)) -> gpi_sig + Mannosyl-3-(Phosphoethanolaminyl-Mannosyl)-Glucosaminyl-Acylphosphatidylinositol-Protein (M4A) | endoplasmic reticulum | 1.4.3.14 | Gpaa1 and Pigk and Pigs and Pigu | 10727241, 11483512, 12802054, 15208306, 9356492, 9468317
MAR01513: M4B Phosphoethanolaminyl Transferase, Endoplasmic Reticulum | mem2emgacpail heparan sulfate + PE-LD pool -> 1,2-diacylglycerol-LD-PE pool + Mannosyl-3-(Phosphoethanolaminyl-Mannosyl)-Glucosaminyl-Acylphosphatidylinositol (M4A)) | endoplasmic reticulum | - | Pigf and Pigg | 15208306, 15632136
MAR02782: Phosphatidylinositol-3,4-Bisphosphate 4-Phosphatase | H2O + phosphatidylinositol-4,5-bisphosphate <-> 1-phosphatidyl-1D-myo-inositol-5-phosphate + Pi | nucleus | 3.1.3.66 | - | 11756679, 7556092, 7567999, 9295334, 9356448
MAR02784: Phosphatidylinositol-3,4,5-Trisphosphate 3-Phosphatase | 1-phosphatidyl-1D-myo-inositol-5-phosphate + H2O -> PI pool + Pi | nucleus | 3.1.3.67 | - | 7556092, 9367831
MAR03313: Phosphatidylinositol 3-Kinase | 1-phosphatidyl-1D-myo-inositol-5-phosphate + ATP -> ADP + H+ + phosphatidylinositol-3,5-bisphosphate | nucleus | 2.7.1.137 | (Pik3c2a and Pik3c2b) or Pik3c2g | 10358929, 11493657, 9043658, 9211928
MAR03300: 1-Phosphatidylinositol 4-Kinase | 1-phosphatidyl-1D-myo-inositol-5-phosphate + ATP -> ADP + H+ + phosphatidylinositol-4,5-bisphosphate | Golgi apparatus | 2.7.1.67 | Pi4ka or Pi4kb | 10358929, 11493657, 7961848, 9211928
MAR03308: Phosphatidylinositol 3-Kinase | 1-phosphatidyl-1D-myo-inositol-5-phosphate + ATP -> ADP + H+ + phosphatidylinositol-4,5-bisphosphate | endoplasmic reticulum | 2.7.1.137 | Pi4ka or Pi4kb | 10358929, 11493657, 9043658, 9211928
MAR03318: 1-Phosphatidylinositol-4-Phosphate 5-Kinase | ATP + 1-phosphatidyl-1D-myo-inositol-3-phosphate -> ADP + H+ + phosphatidylinositol-3,5-bisphosphate | Golgi apparatus | 2.7.1.68 | Pip5k1a or Pip5k1b or Pip5k1c | 10231032, 10358929, 11493657, 9211928
MAR02997: 1-Phosphatidylinositol-4-Phosphate 5-Kinase | ATP + phosphatidylinositol-3,5-bisphosphate -> ADP + H+ + phosphatidylinositol-3,4,5-trisphosphate | Golgi apparatus | 2.7.1.68 | Pip5k1a or Pip5k1b or Pip5k1c | 10231032, 10358929, 11493657, 9211928
MAR03324: 1-Phosphatidylinositol-4-Phosphate 5-Kinase | 1-phosphatidyl-1D-myo-inositol-3-phosphate + ATP -> ADP + H+ + phosphatidylinositol-3,5-bisphosphate | nucleus | 2.7.1.68 | - | 10231032, 10358929, 11493657, 9211928
MAR03325: 1-Phosphatidylinositol-4-Phosphate 5-Kinase | 1-phosphatidyl-1D-myo-inositol-3-phosphate + ATP -> ADP + H+ + phosphatidylinositol-3,5-bisphosphate | endoplasmic reticulum | 2.7.1.68 | Pip4k2a or Pip4k2b or Pip4k2c | 10231032, 10358929, 11493657, 9211928
MAR03004: 1-Phosphatidylinositol-4-Phosphate 5-Kinase | ATP + phosphatidylinositol-3,5-bisphosphate -> ADP + H+ + phosphatidylinositol-3,4,5-trisphosphate | endoplasmic reticulum | 2.7.1.68 | Pip4k2a or Pip4k2b or Pip4k2c | 10231032, 10358929, 11493657, 9211928
MAR03776: Phosphatidylinositol-3,4,5-Trisphosphate 3-Phosphatase | H2O + phosphatidylinositol-3,4,5-trisphosphate <-> phosphatidylinositol-3,5-bisphosphate + Pi | endoplasmic reticulum | 3.1.3.67 | Tpte | 7556092
MAR03779: Phospholipase D | H2O + PI pool -> H+ + inositol + phosphatidate-LD-PI pool | cytosol | 3.1.4.4 | Pld2 | 3135804
MAR03781: Phospholipase D | H2O + PI pool -> H+ + inositol + phosphatidate-LD-PI pool | Golgi apparatus | 3.1.4.4 | Pld1 | 3135804
MAR03786: Phospholipase D | H2O + PI pool -> H+ + inositol + phosphatidate-LD-PI pool | endoplasmic reticulum | 3.1.4.4 | Pld1 | 3135804
MAR02781: Phosphatidylinositol-3,4-Bisphosphate 4-Phosphatase | H2O + phosphatidylinositol-4,5-bisphosphate <-> Pi + 1-phosphatidyl-1D-myo-inositol-5-phosphate | mitochondria | 3.1.3.66 | Oxsm | 11756679, 7556092, 7567999, 9295334, 9356448
MAR03303: 1-Phosphatidylinositol 4-Kinase | ATP + 1-phosphatidyl-1D-myo-inositol-5-phosphate -> ADP + H+ + phosphatidylinositol-4,5-bisphosphate | mitochondria | 2.7.1.67 | Pi4ka or Pi4kb | 10358929, 11493657, 7961848, 9211928

Genes: Pigz, Gpaa1, Pigk, Pigs, Pigu, Pigf, Pigg, Oxsm, Pip5k1a, Pip5k1b, Pip5k1c, Pip4k2a, Pip4k2b, Pip4k2c, Pi4ka, Pi4kb, Pik3c2a, Pik3c2b, Pik3c2g, Tpte, Pld2, Pld1